One subsystem of Model Exported from COBRA Toolbox (SBRCNottingham/CnecatorGSM), a genome-scale metabolic model of Cupriavidus necator H16: 3 reactions and 33 genes.
The model file names no subsystems; reactions are grouped by the subsystem or pathway that their identifiers have in BiGG, VMH, KEGG or MetaCyc, so a group may be only a fragment of its pathway.

1. 5.4.2.10-RXN
   α-D-glucosamine 1-phosphate ⇌ M D GLUCOSAMINE 6 P  (cytosol)

2. NACGLCTRANS-RXN, EC 2.4.1.227
   UDP-N-acetyl-α-D-glucosamine + undecaprenyldiphospho-N-acetylmuramoyl-L-alanyl-γ-D-glutamyl-meso-2,6-diaminopimeloyl-D-alanyl-D-alanine ⇌ ditrans,octacis-undecaprenyldiphospho-[(N-acetyl-β-D-glucosaminyl)-(1,4)-]-N-acetyl-α-D-muramoyl-L-alanyl-γ-D-glutamyl-meso-2,6-diaminopimeloyl-D-alanyl-D-alanine + UDP + H+  (cytosol)
   Genes: murG

3. RXN-9528, EC 1.1.1.100
   M 3 oxo decanoyl ACPs + H+ + NADPH → M Beta hydroxydecanoyl ACPs + NADP+  (cytosol)
   Genes: h16_B1664 or h16_B0174 or h16_B0361 or h16_B0385 or h16_B0644 or h16_B0696 or h16_B0714 or h16_B0753 or h16_B1075 or h16_B1148 or h16_B1264 or h16_B1398 or h16_B1669 or h16_B1709 or h16_B1834 or h16_B1904 or h16_B2496 or h16_B2510 or h16_A0743 or h16_A1287 or h16_A1295 or h16_A1519 or h16_A1718 or h16_A1971 or fabG or h16_A2794 or h16_A2947 or fadD3 or h16_A3351 or h16_A3514 or (fadD2 and fadD1)

Subsystem: Cell Envelope Biosynthesis